C5-Branched dibasic acid metabolism in Lactococcus lactis subsp. cremoris (strain NZ9000)
Subsystem of Path2Models BMID000000142073, a genome-scale metabolic model of Lactococcus lactis subsp. cremoris (strain NZ9000). It holds 4 reactions and 7 genes.
The model assigns no subsystems; reactions are grouped by the KEGG pathway of their KEGG reaction, so a group may be only a fragment of its pathway. Arrows are two-way because the pipeline did not curate directions.

reaction | equation | compartment | EC | gene rule | PMID
MNXR15483_i: R03898 | H2O + citraconate(2-) <=> D-erythro-3-methylmalate(2-) | intracellular | 4.2.1.35 | LLNZ_06615 or LLNZ_06625 | -
MNXR7636_i: (R)-2-Methylmalate hydro-lyase | H2O + citraconate(2-) <=> D-citramalate(2-) | intracellular | 4.2.1.35 | LLNZ_06615 or LLNZ_06625 | -
MNXR392_i: pyruvate:pyruvate acetaldehydetransferase (decarboxylating) | H(+) + 2 pyruvate <=> CO(2) + 2-acetyllactate | intracellular | 2.2.1.6, 4.1.3.18 | LLNZ_06595 or LLNZ_06600 or LLNZ_06770 | -
MNXR391_i: 2-Acetolactate carboxy-lyase | H(+) + 2-acetyllactate <=> CO(2) + (R)-acetoin | intracellular | 4.1.1.5 | LLNZ_06580 or LLNZ_07545 | -

Genes: LLNZ_06615, LLNZ_06625, LLNZ_06595, LLNZ_06600, LLNZ_06770, LLNZ_06580, LLNZ_07545